Organism: Homo sapiens
Category: Metabolic

## Summary
A triglyceride (TG, triacylglycerol, TAG, or triacylglyceride) is an ester derived from glycerol and three fatty acids. Triglycerides are the main constituents of body fat in humans and other animals, as well as vegetable fat. They are also present in the blood to enable the bidirectional transference of adipose fat and blood glucose from the liver, and are a major component of human skin oils. (Wikipedia) De novo biosynthesis of triglycerides is also known as the phosphatidic acid pathway, and it is mainly associated with the liver and adipose tissue. All membrane-localized enzymes are coloured dark green in the image. First, dihydroxyacetone phosphate (or glycerone phosphate) from glycolysis is used by the cytosolic enzyme glycerol-3-phosphate dehydrogenase [NAD(+)] to synthesize sn-glycerol 3-phosphate. Second, the mitochondrial outer membrane enzyme glycerol-3-phosphate acyltransferase esterifies an acyl-group to the sn-1 position of sn-glycerol 3-phosphate to form 1-acyl-sn-glycerol 3-phosphate (lysophosphatidic acid or LPA). The next three steps are localized to the endoplasmic reticulum membrane. The enzyme 1-acyl-sn-glycerol-3-phosphate acyltransferase converts LPA into phosphatidic acid (1,2-diacyl-sn-glycerol 3-phosphate) by esterifying an acyl-group to the sn-2 position of the glycerol backbone. Next, magnesium-dependent phosphatidate phosphatase catalyzes the conversion of phosphatidic acid into diacylglycerol. Last, the enzyme diacylglycerol O-acyltransferase synthesizes triacylglycerol from diacylglycerol and a fatty acyl-CoA.

## Reactions and transport
1. NADH + Dihydroxyacetone phosphate + Hydrogen Ion => NAD + Glycerol 3-phosphate; catalysed by Glycerol-3-phosphate dehydrogenase [NAD(+)], cytoplasmic (GPD1)
2. Isoheneicosanoyl-CoA + Glycerol 3-phosphate => Coenzyme A + LPA(i-21:0/0:0); catalysed by Glycerol-3-phosphate acyltransferase 1, mitochondrial (GPAM)
3. Anteisotridecanoyl-CoA + LPA(i-21:0/0:0) => Coenzyme A + PA(i-21:0/a-13:0); catalysed by 1-acyl-sn-glycerol-3-phosphate acyltransferase alpha (AGPAT1)
4. Water + PA(i-21:0/a-13:0) => DG(i-21:0/a-13:0/0:0) + Phosphate; catalysed by Phosphatidate phosphatase LPIN1 (LPIN1)
5. DG(i-21:0/a-13:0/0:0) + Isononadecanoyl-CoA => Coenzyme A + TG(i-21:0/a-13:0/i-19:0); catalysed by Diacylglycerol O-acyltransferase 1 (DGAT1)

## Linked pathways
Glycolysis via Dihydroxyacetone phosphate

## Proteins
Glycerol-3-phosphate acyltransferase 1, mitochondrial (GPAM, Q9HCL2); Glycerol-3-phosphate dehydrogenase [NAD(+)], cytoplasmic (GPD1, P21695); 1-acyl-sn-glycerol-3-phosphate acyltransferase alpha (AGPAT1, Q99943); Diacylglycerol O-acyltransferase 1 (DGAT1, O75907); Phosphatidate phosphatase LPIN1 (LPIN1, Q14693)

## Metabolites
Anteisotridecanoyl-CoA; Coenzyme A; DG(i-21:0/a-13:0/0:0); Dihydroxyacetone phosphate; Glycerol 3-phosphate; Hydrogen Ion; Isoheneicosanoyl-CoA; Isononadecanoyl-CoA; LPA(i-21:0/0:0); NAD; NADH; PA(i-21:0/a-13:0); Phosphate; TG(i-21:0/a-13:0/i-19:0); Water

## References
PMID 18238778, PMID 21873652, PMID 16214399, PMID 8944226, PMID 24549054, PMID 7772607, PMID 14702039, PMID 17974005

Pathway: De Novo Triacylglycerol Biosynthesis TG(i-21:0/a-13:0/i-19:0) (SMP0041110, PW042014)